allantoin degradation to ureidoglycolate II (ammonia producing) in an organism or community that the file does not name
Subsystem of bin_010 (David-Lee86/min-com-choc), a genome-scale metabolic model of an organism or community that the file does not name. It holds 3 reactions and 3 genes.

1. (S)(+)-Allantoin amidohydrolase
   (S)-(+)-allantoin + H2O => H+ + allantoate  (cytosol)

2. allantoate amidinohydrolase (decarboxylating)
   2 H+ + allantoate + H2O => (S)-ureidoglycine + ammonium + CO2  (cytosol)
   Genes: (bin_010_contig26_137697_138056_+) or (bin_010_contig26_137119_137685_+) or (bin_010_contig26_138238_138375_+)

3. Ureidoglycine aminohydrolase
   (S)-ureidoglycine + H2O => (S)-ureidoglycolate + ammonium  (cytosol)